One subsystem of iSBO_1134 (pascalaldo/bigg_models_data), a genome-scale metabolic model of an organism or community that the file does not name: 18 reactions and 4 genes.

1. 3 Phospho D glycerate transport via diffusion extracellular to periplasm
   3-Phospho-D-glycerate [extracellular space] <=> 3-Phospho-D-glycerate [periplasm]
   Genes: SBO_0247 or SBO_1689 or SBO_2092

2. citrate transport via diffusion extracellular to periplasm
   Isocitrate [extracellular space] <=> Isocitrate [periplasm]
   Genes: SBO_0247 or SBO_1689 or SBO_2092

3. L cystine transport via diffusion extracellular to periplasm
   L-Cystine [extracellular space] <=> L-Cystine [periplasm]
   Genes: SBO_0247 or SBO_1689 or SBO_2092

4. Oxaloacetate transport via diffusion extracellular to periplasm, EC 5.3.2.2
   Oxaloacetate [extracellular space] <=> Oxaloacetate [periplasm]
   Genes: SBO_1689 or SBO_0247 or SBO_2092

5. Tetrathionate transport via diffusion extracellular to periplasm
   Tetrathionate [extracellular space] <=> Tetrathionate [periplasm]
   Genes: SBO_0247 or SBO_1689 or SBO_2092

6. Salmochelin SX via diffusion extracellular to periplasm
   Salmochelin-SX [extracellular space] <=> Salmochelin-SX [periplasm]
   Genes: SBO_0247 or SBO_1689 or SBO_2092

7. cisaconitat transport via diffusion extracellular to periplasm
   cis-Aconitate [extracellular space] <=> cis-Aconitate [periplasm]
   Genes: SBO_0247 or SBO_1689 or SBO_2092

8. Aminoimidazole riboside transport via diffusion extracellular to periplasm
   Aminoimidazole-riboside [extracellular space] <=> Aminoimidazole-riboside [periplasm]
   Genes: SBO_0247 or SBO_1689 or SBO_2092

9. deoxyribose transport via diffusion extracellular to periplasm
   2-Deoxy-D-ribose [extracellular space] <=> 2-Deoxy-D-ribose [periplasm]
   Genes: SBO_0247 or SBO_1689 or SBO_2092

10. D Tagatose transport via diffusion extracellular to periplasm
   D-Tagatose [extracellular space] <=> D-Tagatose [periplasm]
   Genes: SBO_0247 or SBO_1689 or SBO_2092

11. AEP transport via diffusion extracellular to periplasm
   2-Aminoethylphosphonate [extracellular space] <=> 2-Aminoethylphosphonate [periplasm]
   Genes: SBO_0247 or SBO_1689 or SBO_2092

12. D Glycerate 2 phosphate transport via diffusion extracellular to periplasm
   D-Glycerate-2-phosphate [extracellular space] <=> D-Glycerate-2-phosphate [periplasm]
   Genes: SBO_0247 or SBO_1689 or SBO_2092

13. Formamide transport via diffusion extracellular to periplasm
   Formamide [extracellular space] <=> Formamide [periplasm]
   Genes: SBO_0247 or SBO_1689 or SBO_2092

14. cellobiose transport transport via diffusion extracellular to periplasm
   cellobiose [extracellular space] <=> Cellobiose [periplasm]
   Genes: SBO_0247 or SBO_2220 or SBO_1689 or SBO_2092

15. raffinose transport transport via diffusion extracellular to periplasm
   Raffinose [extracellular space] <=> Raffinose [periplasm]
   Genes: SBO_0247 or SBO_2220 or SBO_1689 or SBO_2092

16. 3 hydroxyphenylacetic acid transport via diffusion extracellular to periplasm
   3 Hydroxyphenylacetic acid [extracellular space] <=> 3 Hydroxyphenylacetic acid [periplasm]
   Genes: SBO_0247 or SBO_2220 or SBO_1689 or SBO_2092

17. D Galactosamine transport transport via diffusion extracellular to periplasm
   D Galactosamine [extracellular space] <=> D Galactosamine [periplasm]
   Genes: SBO_0247 or SBO_2220 or SBO_1689 or SBO_2092

18. Salicin transport transport via diffusion extracellular to periplasm
   Salicin [extracellular space] <=> Salicin [periplasm]
   Genes: SBO_0247 or SBO_2220 or SBO_1689 or SBO_2092

Subsystem: Transport Outer Membrane Porin